One subsystem of Path2Models BMID000000140404, a genome-scale metabolic model of Rattus norvegicus: 11 reactions and 19 genes.
The model assigns no subsystems; reactions are grouped by the KEGG pathway of their KEGG reaction, so a group may be only a fragment of its pathway. Arrows are two-way because the pipeline did not curate directions.

- UDP + MNXM9315 <=> UDP-N-acetyl-alpha-D-glucosamine(2-) + a 1-phosphatidyl-1D-myo-inositol in the intracellular. R05916_c (EC 2.4.1.198), encoded by Pigy or Dpm2 or Pigq or Pigp or Pigh or Pigc or Piga.
- H2O + MNXM9315 <=> acetate + MNXM7902 in the intracellular. MNXR16366_i (EC 3.5.1.89), encoded by Pigl.
- H2O + MNXM7902 <=> a 1,2-diacylglycerol-3-phosphate + 6-(alpha-D-glucosazaniumyl)-1D-myo-inositol in the intracellular. glycoprotein-phosphatidylinositol phosphatidohydrolase (EC 3.1.4.50), encoded by Gpld1.
- CoA + MNXM9282 <=> MNXM7902 + palmitoyl-CoA in the intracellular. R05918_c (EC 2.3.-.-), encoded by Pigw.
- Dolichyl phosphate + MNXM9293 <=> Dolichyl phosphate D-mannose + MNXM9282 in the intracellular. R05919_c, encoded by Pigx or Pigm.
- Dolichyl phosphate D-mannose + MNXM9301 <=> MNXM7903 + Dolichyl phosphate in the intracellular. R05922_c (EC 2.4.1.-), encoded by Pigb.
- sn-glycero-3-phosphoethanolamine zwitterion + MNXM7903 <=> MNXM13348 + 1,2-diacyl-sn-glycerol in the intracellular. MNXR60657_i, encoded by Pigf or Pigo.
- 1,2-diacyl-sn-glycerol + MNXM9300 <=> sn-glycero-3-phosphoethanolamine zwitterion + MNXM9293 in the intracellular. MNXR59964_i (EC 2.7.-.-), encoded by Pign.
- sn-glycero-3-phosphoethanolamine zwitterion + MNXM9331 <=> MNXM13363 + 1,2-diacyl-sn-glycerol in the intracellular. MNXR59966_i (EC 2.7.-.-), encoded by Pigg or Pigg.
- Dolichyl phosphate + MNXM9266 <=> Dolichyl phosphate D-mannose + MNXM7903 in the intracellular. MNXR36357_i, encoded by Pigz or Pigz.
- Dolichyl phosphate + MNXM9301 <=> Dolichyl phosphate D-mannose + MNXM9300 in the intracellular. MNXR36237_i (EC 2.4.1.-), encoded by Pigv.

Genes: Pigy, Dpm2, Pigq, Pigp, Pigh, Pigc, Piga, Pigx, Pigm, Pigf, Pigo, Pigl, Pigb, Pign, Gpld1, Pigw, Pigv, Pigz, Pigg

Subsystem: Glycosylphosphatidylinositol(GPI)-anchor biosynthesis